HOT1A3_carveme_annotations_gapfill_model_SEED_model (wosnat/HOT1A3-model): Sulfur metabolism
Organism: an organism or community that the file does not name
3 reactions and 10 genes.
The model file names no subsystems; reactions are grouped by the subsystem or pathway that their identifiers have in BiGG, VMH, KEGG or MetaCyc, so a group may be only a fragment of its pathway.

- 3 H2O + 3 NADP + H2S ⇌ 3 NADPH + 3 H+ + Sulfite in the cytosol_0. hydrogen-sulfide:NADP+ oxidoreductase (EC 1.8.1.2, 1.8.2.2), encoded by ACZ81_RS17900 or ACZ81_RS16285 or ACZ81_RS16290.
- HCN + H2S2O3 ⇌ H+ + Sulfite + Thiocyanate in the cytosol_0. thiosulfate:cyanide sulfurtranserase (EC 2.8.1.1), encoded by ACZ81_RS10460 or ACZ81_RS00320.
- 3-phosphoadenylylsulfate + trdrd → Adenosine 3-5-bisphosphate + H+ + Sulfite + trdox in the cytosol_0. adenosine 3 5 bisphosphate sulfite oxidized thioredoxin oxidoreductase 3 phosphoadenosine 5 phosphosulfate forming (EC 1.8.4.8), encoded by ACZ81_RS15795 or ACZ81_RS02350 or ACZ81_RS04330 or ACZ81_RS16280 or ACZ81_RS02285.

Genes: ACZ81_RS17900, ACZ81_RS16285, ACZ81_RS16290, ACZ81_RS10460, ACZ81_RS00320, ACZ81_RS15795, ACZ81_RS02350, ACZ81_RS04330, ACZ81_RS16280, ACZ81_RS02285